ec042 (PaulineGHG/aucomana): 4-amino-2-methyl-5-diphosphomethylpyrimidine biosynthesis II
Organism: an organism or community that the file does not name
5 reactions and 5 genes.

1. pyridoxine kinase (PNKIN-RXN)
   ATP + pyridoxine → H+ + ADP + pyridoxine 5'-phosphate  (cytosol)
   Genes: (EC042_1805) or (EC042_2627)

2. pyridoxamine 5'-phosphate oxidase (PNPOXI-RXN)
   dioxygen + pyridoxine 5'-phosphate → hydrogen peroxide + pyridoxal 5'-phosphate  (cytosol)
   Genes: EC042_1807

3. amidophosphoribosyltransferase (PRPPAMIDOTRANS-RXN)
   5-phospho-β-D-ribosylamine + L-glutamate + diphosphate ⇌ 5-phospho-α-D-ribose 1-diphosphate + L-glutamine + H2O  (cytosol)
   Genes: EC042_2553

4. pyridoxine kinase (PYRIDOXKIN-RXN)
   pyridoxal + ATP → pyridoxal 5'-phosphate + H+ + ADP  (cytosol)
   Genes: (EC042_1805) or (EC042_2627)

5. phosphomethylpyrimidine kinase (PYRIMSYN3-RXN)
   4-amino-2-methyl-5-(phosphooxymethyl)pyrimidine + ATP → 4-amino-2-methyl-5-(diphosphooxymethyl)pyrimidine + ADP  (cytosol)
   Genes: EC042_2335